One subsystem of EMBL GEMs Rodentibacter heylii 1998236014, a genome-scale metabolic model of Rodentibacter heylii 1998236014: 184 reactions and 101 genes (part 1 of 2).
The model file names no subsystems; reactions are grouped by the subsystem or pathway that their identifiers have in BiGG, VMH, KEGG or MetaCyc, so a group may be only a fragment of its pathway.

reaction | equation | compartment | EC | gene rule | PMID
1,2 diacylglycerol transport via flipping (periplasm to cytoplasm, n-C12:0) | 1,2-Diacyl-sn-glycerol (didodecanoyl, n-C12:0) [periplasm] => 1,2-Diacyl-sn-glycerol (didodecanoyl, n-C12:0) [cytosol] | several | - | - | -
1,2 diacylglycerol transport via flipping (periplasm to cytoplasm, n-C14:0) | 1,2-Diacyl-sn-glycerol (ditetradecanoyl, n-C14:0) [periplasm] => 1,2-Diacyl-sn-glycerol (ditetradecanoyl, n-C14:0) [cytosol] | several | - | - | -
1,2 diacylglycerol transport via flipping (periplasm to cytoplasm, n-C14:1) | 1,2-Diacyl-sn-glycerol (ditetradec-7-enoyl, n-C14:1) [periplasm] => 1,2-Diacyl-sn-glycerol (ditetradec-7-enoyl, n-C14:1) [cytosol] | several | - | - | -
1,2 diacylglycerol transport via flipping (periplasm to cytoplasm, n-C16:0) | 1,2-Diacyl-sn-glycerol (dihexadecanoyl, n-C16:0) [periplasm] => 1,2-Diacyl-sn-glycerol (dihexadecanoyl, n-C16:0) [cytosol] | several | - | - | -
1,2 diacylglycerol transport via flipping (periplasm to cytoplasm, n-C16:1) | 1,2-Diacyl-sn-glycerol (dihexadec-9-enoyl, n-C16:1) [periplasm] => 1,2-Diacyl-sn-glycerol (dihexadec-9-enoyl, n-C16:1) [cytosol] | several | - | - | -
1,2 diacylglycerol transport via flipping (periplasm to cytoplasm, n-C18:0) | 1,2-Diacyl-sn-glycerol (dioctadecanoyl, n-C18:0) [periplasm] => 1,2-Diacyl-sn-glycerol (dioctadecanoyl, n-C18:0) [cytosol] | several | - | - | -
1,2 diacylglycerol transport via flipping (periplasm to cytoplasm, n-C18:1) | 1,2-Diacyl-sn-glycerol (dioctadec-11-enoyl, n-C18:1) [periplasm] => 1,2-Diacyl-sn-glycerol (dioctadec-11-enoyl, n-C18:1) [cytosol] | several | - | - | -
2-Acyl-sn-glycero-3-phosphoethanolamine (n-C12:0) transporter via facilitated diffusion (periplasm) | 2-Acyl-sn-glycero-3-phosphoethanolamine (n-C12:0) [periplasm] => 2-Acyl-sn-glycero-3-phosphoethanolamine (n-C12:0) [cytosol] | several | - | - | -
2-Acyl-sn-glycero-3-phosphoethanolamine (n-C14:0) transporter via facilitated diffusion (periplasm) | 2-Acyl-sn-glycero-3-phosphoethanolamine (n-C14:0) [periplasm] => 2-Acyl-sn-glycero-3-phosphoethanolamine (n-C14:0) [cytosol] | several | - | - | -
2-Acyl-sn-glycero-3-phosphoethanolamine (n-C14:1) transporter via facilitated diffusion (periplasm) | 2-Acyl-sn-glycero-3-phosphoethanolamine (n-C14:1) [periplasm] => 2-Acyl-sn-glycero-3-phosphoethanolamine (n-C14:1) [cytosol] | several | - | - | -
2-Acyl-sn-glycero-3-phosphoethanolamine (n-C16:0) transporter via facilitated diffusion (periplasm) | 2-Acyl-sn-glycero-3-phosphoethanolamine (n-C16:0) [periplasm] => 2-Acyl-sn-glycero-3-phosphoethanolamine (n-C16:0) [cytosol] | several | - | - | -
2-Acyl-sn-glycero-3-phosphoethanolamine (n-C16:1) transporter via facilitated diffusion (periplasm) | 2-Acyl-sn-glycero-3-phosphoethanolamine (n-C16:1) [periplasm] => 2-Acyl-sn-glycero-3-phosphoethanolamine (n-C16:1) [cytosol] | several | - | - | -
2-Acyl-sn-glycero-3-phosphoethanolamine (n-C18:0) transporter via facilitated diffusion (periplasm) | 2-Acyl-sn-glycero-3-phosphoethanolamine (n-C18:0) [periplasm] => 2-Acyl-sn-glycero-3-phosphoethanolamine (n-C18:0) [cytosol] | several | - | - | -
2-Acyl-sn-glycero-3-phosphoethanolamine (n-C18:1) transporter via facilitated diffusion (periplasm) | 2-Acyl-sn-glycero-3-phosphoethanolamine (n-C18:1) [periplasm] => 2-Acyl-sn-glycero-3-phosphoethanolamine (n-C18:1) [cytosol] | several | - | - | -
2-Acyl-sn-glycero-3-phosphoglycerol (n-C12:0) transporter via facilitated diffusion (periplasm) | 2-Acyl-sn-glycero-3-phosphoglycerol (n-C12:0) [periplasm] => 2-Acyl-sn-glycero-3-phosphoglycerol (n-C12:0) [cytosol] | several | - | - | -
2-Acyl-sn-glycero-3-phosphoglycerol (n-C14:0) transporter via facilitated diffusion (periplasm) | 2-Acyl-sn-glycero-3-phosphoglycerol (n-C14:0) [periplasm] => 2-Acyl-sn-glycero-3-phosphoglycerol (n-C14:0) [cytosol] | several | - | - | -
2-Acyl-sn-glycero-3-phosphoglycerol (n-C14:1) transporter via facilitated diffusion (periplasm) | 2-Acyl-sn-glycero-3-phosphoglycerol (n-C14:1) [periplasm] => 2-Acyl-sn-glycero-3-phosphoglycerol (n-C14:1) [cytosol] | several | - | - | -
2-Acyl-sn-glycero-3-phosphoglycerol (n-C16:0) transporter via facilitated diffusion (periplasm) | 2-Acyl-sn-glycero-3-phosphoglycerol (n-C16:0) [periplasm] => 2-Acyl-sn-glycero-3-phosphoglycerol (n-C16:0) [cytosol] | several | - | - | -
2-Acyl-sn-glycero-3-phosphoglycerol (n-C16:1) transporter via facilitated diffusion (periplasm) | 2-Acyl-sn-glycero-3-phosphoglycerol (n-C16:1) [periplasm] => 2-Acyl-sn-glycero-3-phosphoglycerol (n-C16:1) [cytosol] | several | - | - | -
2-Acyl-sn-glycero-3-phosphoglycerol (n-C18:0) transporter via facilitated diffusion (periplasm) | 2-Acyl-sn-glycero-3-phosphoglycerol (n-C18:0) [periplasm] => 2-Acyl-sn-glycero-3-phosphoglycerol (n-C18:0) [cytosol] | several | - | - | -
2-Acyl-sn-glycero-3-phosphoglycerol (n-C18:1) transporter via facilitated diffusion (periplasm) | 2-Acyl-sn-glycero-3-phosphoglycerol (n-C18:1) [periplasm] => 2-Acyl-sn-glycero-3-phosphoglycerol (n-C18:1) [cytosol] | several | - | - | -
D Glycerate 2 phosphate phosphate antiporter periplasm | Phosphate [cytosol] + D-Glycerate 2-phosphate [periplasm] => D-Glycerate 2-phosphate [cytosol] + Phosphate [periplasm] | several | - | WP_077462817.1 | -
3-hydroxypropionate transport via proton symport (periplasm) | 3-Hydroxypropanoate [cytosol] + H+ [cytosol] => 3-Hydroxypropanoate [periplasm] + H+ [periplasm] | several | - | - | -
3 Phospho D glycerate phosphate antiporter periplasm | Phosphate [cytosol] + 3-Phospho-D-glycerate [periplasm] => 3-Phospho-D-glycerate [cytosol] + Phosphate [periplasm] | several | - | WP_077462817.1 | -
4 hydroxyphenylacetate transport in via proton symport periplasm | H+ [periplasm] + 4-Hydroxyphenylacetate [periplasm] => H+ [cytosol] + 4-Hydroxyphenylacetate [cytosol] | several | - | WP_077463132.1 | -
4-hydroxy-L-threonine transport | H+ [periplasm] + 4-Hydroxy-L-threonine [periplasm] <=> 4-Hydroxy-L-threonine [cytosol] + H+ [cytosol] | several | - | - | -
5-Dehydro-D-gluconate transport via proton symport, reversible (periplasm) | 5-Dehydro-D-gluconate [periplasm] + H+ [periplasm] <=> 5-Dehydro-D-gluconate [cytosol] + H+ [cytosol] | several | - | WP_077463014.1 | -
Acetoacetate transport via proton symport  (periplasm) | Acetoacetate [periplasm] + H+ [periplasm] <=> Acetoacetate [cytosol] + H+ [cytosol] | several | - | WP_077463648.1 | -
Acetaldehyde reversible transport (periplasm) | Acetaldehyde [periplasm] <=> Acetaldehyde [cytosol] | several | - | none (spontaneous) | -
N-acetylneuraminate proton symport (periplasm) | N-Acetylneuraminate [periplasm] + H+ [periplasm] => N-Acetylneuraminate [cytosol] + H+ [cytosol] | several | - | WP_077462291.1 | -
Na+/Acetate symport (periplasm) | Acetate [periplasm] + Sodium [periplasm] <=> Acetate [cytosol] + Sodium [cytosol] | several | - | - | -
Adenine transport via proton symport (reversible) (periplasm) | Adenine [periplasm] + H+ [periplasm] <=> Adenine [cytosol] + H+ [cytosol] | several | - | WP_077463167.1 | -
Adenosine transport in via proton symport (periplasm) | Adenosine [periplasm] + H+ [periplasm] <=> Adenosine [cytosol] + H+ [cytosol] | several | - | - | -
D-alanyl-D-alanine (DalaDala) transport via ABC system (periplasm) | ATP [cytosol] + H2O [cytosol] + D-Alanyl-D-alanine [periplasm] => ADP [cytosol] + D-Alanyl-D-alanine [cytosol] + H+ [cytosol] + Phosphate [cytosol] | several | - | (WP_077462977.1 and WP_077463134.1 and WP_077464545.1 and WP_077464546.1 and WP_077464547.1) or (WP_077463134.1 and WP_077464545.1 and WP_077464546.1 and WP_077464547.1 and WP_077464548.1) | -
L-alanine transport in via proton symport (periplasm) | L-Alanine [periplasm] + H+ [periplasm] => L-Alanine [cytosol] + H+ [cytosol] | several | - | - | -
L-arginine transport via ABC system (periplasm) | ATP [cytosol] + H2O [cytosol] + L-Arginine [periplasm] => ADP [cytosol] + L-Arginine [cytosol] + H+ [cytosol] + Phosphate [cytosol] | several | 3.6.3.21 | (WP_077462940.1 and WP_077462942.1 and WP_077462943.1 and WP_077462944.1) or (WP_077462940.1 and WP_077462941.1 and WP_077462942.1 and WP_077462943.1 and WP_077462944.1) | -
L-asparate transport via proton symport (3 H) (periplasm) | L-Aspartate [periplasm] + 3 H+ [periplasm] => L-Aspartate [cytosol] + 3 H+ [cytosol] | several | - | WP_077462432.1 or WP_077464126.1 | -
Beta-alanine transport in via proton symport (periplasm) | Beta-Alanine [periplasm] + H+ [periplasm] => Beta-Alanine [cytosol] + H+ [cytosol] | several | - | - | -
Butyrate transport via proton symport, reversible (periplasm) | Butyrate (n-C4:0) [periplasm] + H+ [periplasm] <=> Butyrate (n-C4:0) [cytosol] + H+ [cytosol] | several | - | WP_077463648.1 | -
Lysine/Cadaverine antiporter (periplasm) | 1,5-Diaminopentane [cytosol] + H+ [periplasm] + L-Lysine [periplasm] => H+ [cytosol] + L-Lysine [cytosol] + 1,5-Diaminopentane [periplasm] | several | - | WP_077463404.1 | -
L-Cysteinylglycine (Cys-Gly) transport via ABC system (periplasm) | ATP [cytosol] + H2O [cytosol] + Cys-Gly [periplasm] => ADP [cytosol] + Cys-Gly [cytosol] + H+ [cytosol] + Phosphate [cytosol] | several | - | (WP_077462977.1 and WP_077463134.1 and WP_077464545.1 and WP_077464546.1 and WP_077464547.1) or (WP_077463134.1 and WP_077464545.1 and WP_077464546.1 and WP_077464547.1 and WP_077464548.1) | -
Choline transport via proton symport (periplasm) | Choline [periplasm] + H+ [periplasm] => Choline [cytosol] + H+ [cytosol] | several | - | WP_077463288.1 | -
CO2 transporter via diffusion (periplasm) | CO2 [periplasm] <=> CO2 [cytosol] | several | - | none (spontaneous) | -
L-cysteine export via ABC system (cytoplasm to periplasm) | ATP [cytosol] + L-Cysteine [cytosol] + H2O [cytosol] => ADP [cytosol] + H+ [cytosol] + Phosphate [cytosol] + L-Cysteine [periplasm] | several | 3.6.3.21 | WP_077464421.1 and WP_077464423.1 | -
Cytidine transport in via proton symport (periplasm) | Cytidine [periplasm] + H+ [periplasm] <=> Cytidine [cytosol] + H+ [cytosol] | several | - | - | -
D-lactate transport via proton symport (periplasm) | H+ [periplasm] + D-Lactate [periplasm] <=> H+ [cytosol] + D-Lactate [cytosol] | several | - | WP_077463944.1 | -
Deoxy D ribose transport via proton symport periplasm | H+ [periplasm] + Deoxyribose [periplasm] <=> H+ [cytosol] + Deoxyribose [cytosol] | several | - | WP_077462183.1 | -
D-serine transport in via proton symport (periplasm) | H+ [periplasm] + D-Serine [periplasm] => H+ [cytosol] + D-Serine [cytosol] | several | - | - | -
Ethanol reversible transport via diffusion (periplasm) | Ethanol [periplasm] <=> Ethanol [cytosol] | several | - | none (spontaneous) | -
Fructose-6-phosphate transport via phosphate antiport (periplasm) | 2 Phosphate [cytosol] + D-Fructose 6-phosphate [periplasm] => D-Fructose 6-phosphate [cytosol] + 2 Phosphate [periplasm] | several | - | WP_077462568.1 | -
Formaldehyde transport via diffusion (periplasm) | Formaldehyde [periplasm] <=> Formaldehyde [cytosol] | several | - | none (spontaneous) | -
Iron (II) transport via ABC system (GTP) (periplasm) | GTP [cytosol] + H2O [cytosol] + Fe2+ [periplasm] => Fe2+ [cytosol] + GDP [cytosol] + H+ [cytosol] + Phosphate [cytosol] | several | - | WP_077463809.1 | -
Iron (III) transport via ABC system (GTP) (periplasm) | GTP [cytosol] + H2O [cytosol] + Fe3+ [periplasm] => Fe3+ [cytosol] + GDP [cytosol] + H+ [cytosol] + Phosphate [cytosol] | several | - | WP_077463809.1 | -
Enterochelin transport2 via ABC system periplasm | ATP [cytosol] + Enterochelin [cytosol] + H2O [cytosol] => ADP [cytosol] + H+ [cytosol] + Phosphate [cytosol] + Enterochelin [periplasm] | several | - | WP_077463381.1 | -
Ferrioxamine E fe transport via ABC system periplasm | ATP [cytosol] + H2O [cytosol] + Ferrioxamine-E-fe [periplasm] => ADP [cytosol] + H+ [cytosol] + Phosphate [cytosol] + Ferrioxamine-E-fe [cytosol] | several | - | - | -
Ferrioxamine E facilitated transport periplasm | Ferrioxamine-E [periplasm] <=> Ferrioxamine-E [cytosol] | several | - | - | -
D-fructuronate transport via proton symport, reversible (periplasm) | D-Fructuronate [periplasm] + H+ [periplasm] <=> D-Fructuronate [cytosol] + H+ [cytosol] | several | - | WP_077462241.1 | -
L-fucose transport via proton symport (periplasm) | L-Fucose [periplasm] + H+ [periplasm] <=> L-Fucose [cytosol] + H+ [cytosol] | several | - | WP_077464651.1 | -
Fumarate transport via proton symport (3 H) (periplasm) | Fumarate [periplasm] + 3 H+ [periplasm] => Fumarate [cytosol] + 3 H+ [cytosol] | several | - | WP_077462200.1 or WP_077462432.1 or WP_077464126.1 | -
Succinate:fumarate antiporter (periplasm) | Succinate [cytosol] + Fumarate [periplasm] <=> Fumarate [cytosol] + Succinate [periplasm] | several | - | WP_077462200.1 or WP_077462432.1 or WP_077464126.1 | -
Succintate transport via proton symport (3 H) (periplasm) | 3 H+ [periplasm] + Succinate [periplasm] => 3 H+ [cytosol] + Succinate [cytosol] | several | - | WP_077462432.1 or WP_077464126.1 | -
Sn-glycerol-3-phosphocholine transport via ABC system (periplasm) | ATP [cytosol] + H2O [cytosol] + Sn-Glycero-3-phosphocholine [periplasm] => ADP [cytosol] + Sn-Glycero-3-phosphocholine [cytosol] + H+ [cytosol] + Phosphate [cytosol] | several | - | - | -
Sn-glycerol-3-phosphoethanolamine transport via ABC system (periplasm) | ATP [cytosol] + H2O [cytosol] + Sn-Glycero-3-phospho-1-inositol [periplasm] => ADP [cytosol] + Sn-Glycero-3-phospho-1-inositol [cytosol] + H+ [cytosol] + Phosphate [cytosol] | several | - | - | -
Sn-glycerol-3-phosphoserine transport via ABC system (periplasm) | ATP [cytosol] + H2O [cytosol] + Glycerophosphoserine [periplasm] => ADP [cytosol] + Glycerophosphoserine [cytosol] + H+ [cytosol] + Phosphate [cytosol] | several | - | - | -
Glucose-6-phosphate transport via phosphate antiport (periplasm) | 2 Phosphate [cytosol] + D-Glucose 6-phosphate [periplasm] => D-Glucose 6-phosphate [cytosol] + 2 Phosphate [periplasm] | several | - | WP_077462568.1 | -
D-galactose transport via ABC system (periplasm) | ATP [cytosol] + H2O [cytosol] + D-Galactose [periplasm] => ADP [cytosol] + D-Galactose [cytosol] + H+ [cytosol] + Phosphate [cytosol] | several | 3.6.3.17 | WP_077464398.1 and WP_077464399.1 and WP_077464401.1 | -
D-galacturonate transport via proton symport, reversible (periplasm) | D-Galacturonate [periplasm] + H+ [periplasm] <=> D-Galacturonate [cytosol] + H+ [cytosol] | several | - | - | -
D-Glucosamine 6-phosphate transport via phosphate antiport (periplasm) | 2 Phosphate [cytosol] + D-Glucosamine 6-phosphate [periplasm] => D-Glucosamine 6-phosphate [cytosol] + 2 Phosphate [periplasm] | several | - | WP_077462568.1 | -
D-glucose transport via ABC system (periplasm) | ATP [cytosol] + H2O [cytosol] + D-Glucose [periplasm] => ADP [cytosol] + D-Glucose [cytosol] + H+ [cytosol] + Phosphate [cytosol] | several | 3.6.3.17 | WP_077464398.1 and WP_077464399.1 and WP_077464401.1 | -
D-gluconate transport via proton symport, reversible (periplasm) | D-Gluconate [periplasm] + H+ [periplasm] <=> D-Gluconate [cytosol] + H+ [cytosol] | several | - | WP_077462241.1 or WP_077463014.1 | -
D-glucuronate transport via proton symport, reversible (periplasm) | D-Glucuronate [periplasm] + H+ [periplasm] <=> D-Glucuronate [cytosol] + H+ [cytosol] | several | - | - | -
4-aminobutyrate/glutamate antiport (periplasm) | 4-Aminobutanoate [cytosol] + L-Glutamate [periplasm] <=> L-Glutamate [cytosol] + 4-Aminobutanoate [periplasm] | several | - | - | -
Na+/glutamate symport (periplasm) | L-Glutamate [periplasm] + Sodium [periplasm] => L-Glutamate [cytosol] + Sodium [cytosol] | several | - | WP_077463179.1 | -
Glyceraldehyde facilitated diffusion (periplasm) | D-Glyceraldehyde [periplasm] <=> D-Glyceraldehyde [cytosol] | several | - | WP_077464595.1 | -
Glycine betaine transport via proton symport (periplasm) | Glycine betaine [periplasm] + H+ [periplasm] => Glycine betaine [cytosol] + H+ [cytosol] | several | - | - | -
Sn-Glycerol 2-phosphate transport via ABC system (periplasm) | ATP [cytosol] + H2O [cytosol] + Glycerol 2-phosphate [periplasm] => ADP [cytosol] + Glycerol 2-phosphate [cytosol] + H+ [cytosol] + Phosphate [cytosol] | several | - | - | -
Glycerol-3-phosphate : phosphate antiporter (periplasm) | Phosphate [cytosol] + Glycerol 3-phosphate [periplasm] => Glycerol 3-phosphate [cytosol] + Phosphate [periplasm] | several | - | WP_077463277.1 | -
D-glycerate transport via proton symport, reversible (periplasm) | (R)-Glycerate [periplasm] + H+ [periplasm] <=> (R)-Glycerate [cytosol] + H+ [cytosol] | several | - | - | -
Glycolate transport via proton symport, reversible (periplasm) | Glycolate [periplasm] + H+ [periplasm] <=> Glycolate [cytosol] + H+ [cytosol] | several | - | WP_077463944.1 | -
Glycerol transport via channel (periplasm) | Glycerol [cytosol] <=> Glycerol [periplasm] | several | - | WP_077464595.1 (can also be spontaneous) | -
Glycine transport in via proton symport (periplasm) | Glycine [periplasm] + H+ [periplasm] => Glycine [cytosol] + H+ [cytosol] | several | - | - | -
Glutathione export via ABC system (cytoplasm to periplasm) | ATP [cytosol] + Reduced glutathione [cytosol] + H2O [cytosol] => ADP [cytosol] + H+ [cytosol] + Phosphate [cytosol] + Reduced glutathione [periplasm] | several | - | WP_077464421.1 and WP_077464423.1 | -
H2O transport via diffusion (periplasm) | H2O [periplasm] <=> H2O [cytosol] | several | - | none (spontaneous) | -
H2s transport (periplasm) | Hydrogen sulfide [cytosol] => Hydrogen sulfide [periplasm] | several | - | none (spontaneous) | -
Hexanoate transport via proton symport, reversible (periplasm) | H+ [periplasm] + Hexanoate (n-C6:0) [periplasm] <=> H+ [cytosol] + Hexanoate (n-C6:0) [cytosol] | several | - | WP_077463648.1 | -
L-histidine reversible transport via proton symport (periplasm) | H+ [periplasm] + L-Histidine [periplasm] <=> H+ [cytosol] + L-Histidine [cytosol] | several | - | - | -
Hypoxanthine transport (periplasm) | Hypoxanthine [periplasm] <=> Hypoxanthine [cytosol] | several | - | - | -
L-idonate transport via proton symport, reversible (periplasm) | H+ [periplasm] + L-Idonate [periplasm] <=> H+ [cytosol] + L-Idonate [cytosol] | several | 3.6.3 | WP_077463014.1 | -
L-isoleucine reversible transport via proton symport (periplasm) | H+ [periplasm] + L-Isoleucine [periplasm] <=> H+ [cytosol] + L-Isoleucine [cytosol] | several | - | - | -
Na+/myo-inositol symporter (periplasm) | Myo-Inositol [periplasm] + Sodium [periplasm] => Myo-Inositol [cytosol] + Sodium [cytosol] | several | - | WP_077462343.1 | -
KDO(2)-lipid IV A transport via ABC system (periplasm) | ATP [cytosol] + H2O [cytosol] + KDO(2)-lipid IV(A) [cytosol] => ADP [cytosol] + H+ [cytosol] + Phosphate [cytosol] + KDO(2)-lipid IV(A) [periplasm] | several | - | WP_077462884.1 or WP_077462986.1 | -
L-lactate reversible transport via proton symport (periplasm) | H+ [periplasm] + L-Lactate [periplasm] <=> H+ [cytosol] + L-Lactate [cytosol] | several | - | WP_077463944.1 | -
Malate transport via proton symport (3 H) (periplasm) | 3 H+ [periplasm] + L-Malate [periplasm] => 3 H+ [cytosol] + L-Malate [cytosol] | several | - | WP_077462432.1 or WP_077464126.1 | -
Mannose-6-phosphate transport via phosphate antiport (periplasm) | 2 Phosphate [cytosol] + D-Mannose 6-phosphate [periplasm] => D-Mannose 6-phosphate [cytosol] + 2 Phosphate [periplasm] | several | - | WP_077462568.1 | -
Methanol reversible transport via diffusion (periplasm) | Methanol [periplasm] <=> Methanol [cytosol] | several | - | none (spontaneous) | -
L-methionine transport via ABC system (periplasm) | ATP [cytosol] + H2O [cytosol] + L-Methionine [periplasm] => ADP [cytosol] + H+ [cytosol] + L-Methionine [cytosol] + Phosphate [cytosol] | several | - | (WP_077463229.1 and WP_077463230.1) or (WP_077463229.1 and WP_077463230.1 and WP_077463231.1) | -
Nitrogen exchange, diffusion (periplasm) | Nitrogen [periplasm] <=> Nitrogen [cytosol] | several | - | - | -
Nicotinic acid transport via proton symport  periplasm | H+ [periplasm] + Nicotinate [periplasm] => H+ [cytosol] + Nicotinate [cytosol] | several | - | - | -
NMN permease (periplasm) | NMN [periplasm] => NMN [cytosol] | several | - | WP_077464242.1 | -
Orotate transport via proton symport (2 H) (periplasm) | 2 H+ [periplasm] + Orotate [periplasm] => 2 H+ [cytosol] + Orotate [cytosol] | several | - | - | -
Phosphatidate transport via ABC system (n-C12:0, periplasm) | ATP [cytosol] + H2O [cytosol] + 1,2-didodecanoyl-sn-glycerol 3-phosphate [cytosol] => ADP [cytosol] + H+ [cytosol] + Phosphate [cytosol] + 1,2-didodecanoyl-sn-glycerol 3-phosphate [periplasm] | several | - | WP_077462884.1 or WP_077462986.1 | -

Subsystem: Transport, Inner Membrane